A KEGG organism pathway
Organism: rtea
Genes are placed on KEGG's reference pathway by orthology. The organism may not use every step.

## Reactions
* Acetyl-CoA <=> Acetoacetyl-CoA. 2 Acetyl-CoA <=> CoA + Acetoacetyl-CoA (R00238, EC 2.3.1.9). Catalysed by acetyl-CoA C-acetyltransferase: HK414_22395.
* (S)-3-Hydroxy-3-methylglutaryl-CoA => Acetoacetate + Acetyl-CoA. (S)-3-Hydroxy-3-methylglutaryl-CoA <=> Acetyl-CoA + Acetoacetate (R01360, EC 4.1.3.4). Catalysed by hydroxymethylglutaryl-CoA lyase: HK414_07740, HK414_21935, HK414_23595.
* Succinate <=> Fumarate. Quinone + Succinate <=> Hydroquinone + Fumarate (R02164, EC 1.3.5.1). Catalysed by succinate dehydrogenase cytochrome b subunit: sdhC (HK414_20225); succinate dehydrogenase membrane anchor subunit: sdhD (HK414_20230).
* (R)-Malate <=> Pyruvate. (R)-Malate + NAD+ <=> Pyruvate + CO2 + NADH + H+ (R00215, EC 1.1.1.83). Catalysed by tartrate dehydrogenase/decarboxylase / D-malate dehydrogenase: HK414_17760.
* Pyruvate => (S)-2-Acetolactate. (S)-2-Acetolactate + CO2 <=> 2 Pyruvate (R00226, EC 2.2.1.6). Catalysed by acetolactate synthase I/III small subunit: ilvN (HK414_12850).
* Crotonoyl-CoA <=> (S)-3-Hydroxybutanoyl-CoA. (S)-3-Hydroxybutanoyl-CoA <=> Crotonoyl-CoA + H2O (R03026, EC 4.2.1.17). Catalysed by enoyl-CoA hydratase: HK414_03685; 3-hydroxyacyl-CoA dehydrogenase / enoyl-CoA hydratase / 3-hydroxybutyryl-CoA epimerase: HK414_22340.
* (S)-3-Hydroxybutanoyl-CoA <=> Acetoacetyl-CoA. (S)-3-Hydroxybutanoyl-CoA + NAD+ <=> Acetoacetyl-CoA + NADH + H+ (R01975, EC 1.1.1.35). Catalysed by 3-hydroxyacyl-CoA dehydrogenase / enoyl-CoA hydratase / 3-hydroxybutyryl-CoA epimerase: HK414_22340.
* (S)-3-Hydroxybutanoyl-CoA <=> (R)-3-Hydroxybutanoyl-CoA (R03276, EC 5.1.2.3). Catalysed by 3-hydroxyacyl-CoA dehydrogenase / enoyl-CoA hydratase / 3-hydroxybutyryl-CoA epimerase: HK414_22340.
* (R)-3-Hydroxybutanoyl-CoA <=> Acetoacetyl-CoA. (R)-3-Hydroxybutanoyl-CoA + NADP+ <=> Acetoacetyl-CoA + NADPH + H+ (R01977, EC 1.1.1.36). Catalysed by acetoacetyl-CoA reductase: phbB (HK414_16660).
* 2-Hydroxyglutarate <=> 2-Hydroxyglutaryl-CoA. Acetyl-CoA + 2-Hydroxyglutarate <=> Acetate + 2-Hydroxyglutaryl-CoA (R04000, EC 2.8.3.12). Catalysed by glutaconate CoA-transferase, subunit B: HK414_24245.

This pathway is Butanoate metabolism - rtea.
KEGG pathway rtea00650
Class: Metabolism > Carbohydrate metabolism
